# Lipoic acid metabolism - Streptococcus sp. KHUD_010
KEGG pathway stkh00785
Organism: Streptococcus sp. KHUD_010 (Prokaryotes > Bacteria > Bacilli > Streptococcus)
Derived from the reference map by orthology, which does not show that the pathway is active here.
Only part of this genome's gene assignments is listed here.
Class: Metabolism > Metabolism of cofactors and vitamins

[Reactions]
Enzyme N6-(dihydrolipoyl)lysine <=> Enzyme N6-(lipoyl)lysine. Enzyme N6-(dihydrolipoyl)lysine + NAD+ <=> Enzyme N6-(lipoyl)lysine + NADH + H+ (R07618, EC 1.8.1.4). Catalysed by dihydrolipoyl dehydrogenase: lpdA (ABKA15_04250).
Dihydrolipoylprotein <=> Lipoylprotein. Dihydrolipoylprotein + NAD+ <=> Lipoylprotein + NADH + H+ (R03815, EC 1.8.1.4). Catalysed by dihydrolipoyl dehydrogenase: lpdA.
